Pathway: Degradation of aromatic compounds - Serratia plymuthica S13
KEGG pathway sry01220
Organism: Serratia plymuthica S13 (Prokaryotes > Bacteria > Enterobacteria > Serratia)
The steps and any description are KEGG's general ones. This genome's genes are matched to them by orthology.
Class: Pathway map

Microorganisms are known to be capable of degrading diverse chemical substances including man-made chemicals in the environment that are mostly aromatic compounds. This diagram illustrates combination patterns of reaction modules for biodegradation of aromatic compounds, consisting of three main types of ring dihydroxylation modules, followed by meta- or ortho-cleavage modules, together with an optional preprocessing module for converting methyl group to carboxyl group on the aromatic ring.

Homoprotocatechuate degradation, homoprotocatechuate => 2-oxohept-3-enedioate (module M00533, partly present):
Step 1: 3,4-Dihydroxyphenylacetate => 2-Hydroxy-5-carboxymethylmuconate semialdehyde. Reaction R03303. No gene is listed for this step.
Step 2: 2-Hydroxy-5-carboxymethylmuconate semialdehyde => 5-Carboxymethyl-2-hydroxymuconate. 2-Hydroxy-5-carboxymethylmuconate semialdehyde + NAD+ + H2O <=> 5-Carboxymethyl-2-hydroxymuconate + NADH + H+ (R04418, EC 1.2.1.60). Catalysed by 5-carboxymethyl-2-hydroxymuconic-semialdehyde dehydrogenase: M621_02615.
Step 3: 5-Carboxymethyl-2-hydroxymuconate <=> 5-Carboxy-2-oxohept-3-enedioate (R04379, EC 5.3.3.10). Catalysed by 5-carboxymethyl-2-hydroxymuconate isomerase: M621_02625.
Step 4: 5-Carboxy-2-oxohept-3-enedioate => 2-Hydroxyhepta-2,4-dienedioate. 5-Carboxy-2-oxohept-3-enedioate <=> 2-Hydroxyhepta-2,4-dienedioate + CO2 (R04380, EC 4.1.1.68). Catalysed by 5-oxopent-3-ene-1,2,5-tricarboxylate decarboxylase / 2-hydroxyhepta-2,4-diene-1,7-dioate isomerase: M621_02605, M621_02610.
Step 5: 2-Hydroxyhepta-2,4-dienedioate => 2-Oxohept-3-enedioate. 2-Oxohept-3-enedioate <=> 2-Hydroxyhepta-2,4-dienedioate (R04134, EC 5.3.3.-). Catalysed by 5-oxopent-3-ene-1,2,5-tricarboxylate decarboxylase / 2-hydroxyhepta-2,4-diene-1,7-dioate isomerase: M621_02605, M621_02610.

Further reactions:
2-Hydroxymuconate <=> gamma-Oxalocrotonate (R03966, EC 5.3.2.6). Catalysed by 4-oxalocrotonate tautomerase: M621_24705.
Acetaldehyde => Acetyl-CoA. Acetaldehyde + CoA + NAD+ <=> Acetyl-CoA + NADH + H+ (R00228, EC 1.2.1.10). Catalysed by acetaldehyde dehydrogenase / alcohol dehydrogenase: M621_13890.
2-Hydroxy-5-methyl-cis,cis-muconate <=> 2-Oxo-5-methyl-cis-muconate (R05389, EC 5.3.2.6). Catalysed by 4-oxalocrotonate tautomerase: M621_24705.
trans-Cinnamate => cis-3-(3-Carboxyethenyl)-3,5-cyclohexadiene-1,2-diol. trans-Cinnamate + Oxygen + NADH + H+ <=> cis-3-(3-Carboxyethenyl)-3,5-cyclohexadiene-1,2-diol + NAD+ (R06783, EC 1.14.12.19). Catalysed by 3-phenylpropionate/trans-cinnamate dioxygenase ferredoxin reductase component: M621_21050.
2-Hydroxy-6-ketononatrienedioate => 2-Hydroxy-2,4-pentadienoate. 2-Hydroxy-6-ketononatrienedioate + H2O <=> 2-Hydroxy-2,4-pentadienoate + Fumarate (R06789, EC 3.7.1.14). Catalysed by 2-hydroxy-6-oxonona-2,4-dienedioate hydrolase: M621_09840.
2-Oxo-2,3-dihydrofuran-5-acetate => 3-Oxoadipate. 2-Oxo-2,3-dihydrofuran-5-acetate + H2O <=> 3-Oxoadipate (R02991, EC 3.1.1.24). Catalysed by 3-oxoadipate enol-lactonase: M621_09900, M621_15515.
Succinate + 2-Hydroxy-2,4-pentadienoate => 2-Hydroxy-6-oxonona-2,4-diene-1,9-dioate. 2-Hydroxy-2,4-pentadienoate + Succinate <=> 2-Hydroxy-6-oxonona-2,4-diene-1,9-dioate + H2O (R02603, EC 3.7.1.14). Catalysed by 2-hydroxy-6-oxonona-2,4-dienedioate hydrolase: M621_09840.
3,4-Dihydroxybenzoate => 3-Carboxy-cis,cis-muconate. 3,4-Dihydroxybenzoate + Oxygen <=> 3-Carboxy-cis,cis-muconate (R01631, EC 1.13.11.3). Catalysed by protocatechuate 3,4-dioxygenase, alpha subunit: M621_12835; protocatechuate 3,4-dioxygenase, beta subunit: M621_12830.
3-Carboxy-cis,cis-muconate => 2-Carboxy-2,5-dihydro-5-oxofuran-2-acetate. 2-Carboxy-2,5-dihydro-5-oxofuran-2-acetate <=> 3-Carboxy-cis,cis-muconate (R03307, EC 5.5.1.2). Catalysed by 3-carboxy-cis,cis-muconate cycloisomerase: M621_12850.
2-Carboxy-2,5-dihydro-5-oxofuran-2-acetate => 2-Oxo-2,3-dihydrofuran-5-acetate. 2-Carboxy-2,5-dihydro-5-oxofuran-2-acetate <=> 2-Oxo-2,3-dihydrofuran-5-acetate + CO2 (R03470, EC 4.1.1.44). Catalysed by 4-carboxymuconolactone decarboxylase: M621_07520, M621_12845, M621_16905, M621_19695.
4-Hydroxybenzoate => 3,4-Dihydroxybenzoate. 4-Hydroxybenzoate + Oxygen + NADPH + H+ <=> 3,4-Dihydroxybenzoate + NADP+ + H2O (R01298, EC 1.14.13.2). Catalysed by p-hydroxybenzoate 3-monooxygenase: M621_12855.
Phenol => 4-Hydroxybenzoate. 4-Hydroxybenzoate <=> Phenol + CO2 (R01238, EC 4.1.1.61). Catalysed by flavin prenyltransferase: M621_17640.
epsilon-Caprolactone => 6-Hydroxyhexanoic acid. epsilon-Caprolactone + H2O <=> 6-Hydroxyhexanoic acid (R03751, EC 3.1.1.17). Catalysed by gluconolactonase: M621_20895.
4-Hydroxyphenylacetate => 3,4-Dihydroxyphenylacetate. 4-Hydroxyphenylacetate + Oxygen + NADH + H+ <=> 3,4-Dihydroxyphenylacetate + NAD+ + H2O (R02698, EC 1.14.14.9). Catalysed by 4-hydroxyphenylacetate 3-monooxygenase: M621_02650; flavin reductase (NADH): hpaC (M621_02655).
Phenylpropanoate => cis-3-(Carboxy-ethyl)-3,5-cyclo-hexadiene-1,2-diol. Phenylpropanoate + Oxygen + NADH + H+ <=> cis-3-(Carboxy-ethyl)-3,5-cyclo-hexadiene-1,2-diol + NAD+ (R06782, EC 1.14.12.19). Catalysed by 3-phenylpropionate/trans-cinnamate dioxygenase ferredoxin reductase component: M621_21050.
1-Hydroxymethylnaphthalene => 1-Naphthaldehyde. 1-Hydroxymethylnaphthalene + NAD+ <=> 1-Naphthaldehyde + NADH + H+ (R06917, EC 1.1.1.1). Catalysed by S-(hydroxymethyl)glutathione dehydrogenase / alcohol dehydrogenase: M621_07920; acetaldehyde dehydrogenase / alcohol dehydrogenase: M621_13890; alcohol dehydrogenase, propanol-preferring: M621_12320.
(2-Naphthyl)methanol => 2-Naphthaldehyde. (2-Naphthyl)methanol + NAD+ <=> 2-Naphthaldehyde + NADH + H+ (R06927, EC 1.1.1.1). Catalysed by S-(hydroxymethyl)glutathione dehydrogenase / alcohol dehydrogenase: M621_07920; acetaldehyde dehydrogenase / alcohol dehydrogenase: M621_13890; alcohol dehydrogenase, propanol-preferring: M621_12320.
